PRPP Biosynthesis (SMP0432599)

Organism: Campylobacter hyointestinalis subsp. hyointestinalis LMG 9260
Category: Metabolite Pathway / Metabolic
Propagated by homology from SMP0000926

Summary:
The biosynthesis of phosphoribosyl pyrophosphate begins as a product of the pentose phosphate and D-ribose 5-phosphate interaction. When catalyzed with a phosphopentomutase, the product is a ribose 1-phosphate. Ribose 1-phosphate can interact spontaneously with ATP resulting in a release of hydrogen ion, ADP and a ribose 1,5-biphosphate. Ribose 1,5-biphosphate is then phosphorylated through a ribose 1,5-bisphosphokinase resulting in the release of ADP and phosphoribosyl pyrophosphate. Phosphoribosyl pyrophosphate will then participate in the purine nucleotides de novo biosynthesis pathway. Alternatively pentose phosphate and D-ribose 5-phosphate's interaction can be phosphorylated through an ATP driven ribose-phosphate diphosphokinase resulting in a release of a hydrogen ion, an AMP and a phosphoribosyl pyrophosphate which will again participate in the purine nucleotides de novo biosynthesis pathway.